Organism: Homo sapiens
Category: Metabolite Pathway / Metabolic

Summary:
A triglyceride (TG, triacylglycerol, TAG, or triacylglyceride) is an ester derived from glycerol and three fatty acids. Triglycerides are the main constituents of body fat in humans and other animals, as well as vegetable fat. They are also present in the blood to enable the bidirectional transference of adipose fat and blood glucose from the liver, and are a major component of human skin oils. (Wikipedia) De novo biosynthesis of triglycerides is also known as the phosphatidic acid pathway, and it is mainly associated with the liver and adipose tissue. All membrane-localized enzymes are coloured dark green in the image. First, dihydroxyacetone phosphate (or glycerone phosphate) from glycolysis is used by the cytosolic enzyme glycerol-3-phosphate dehydrogenase [NAD(+)] to synthesize sn-glycerol 3-phosphate. Second, the mitochondrial outer membrane enzyme glycerol-3-phosphate acyltransferase esterifies an acyl-group to the sn-1 position of sn-glycerol 3-phosphate to form 1-acyl-sn-glycerol 3-phosphate (lysophosphatidic acid or LPA). The next three steps are localized to the endoplasmic reticulum membrane. The enzyme 1-acyl-sn-glycerol-3-phosphate acyltransferase converts LPA into phosphatidic acid (1,2-diacyl-sn-glycerol 3-phosphate) by esterifying an acyl-group to the sn-2 position of the glycerol backbone. Next, magnesium-dependent phosphatidate phosphatase catalyzes the conversion of phosphatidic acid into diacylglycerol. Last, the enzyme diacylglycerol O-acyltransferase synthesizes triacylglycerol from diacylglycerol and a fatty acyl-CoA.

Steps:
1. NADH + Dihydroxyacetone phosphate + Hydrogen Ion => NAD + Glycerol 3-phosphate; enzyme: Glycerol-3-phosphate dehydrogenase [NAD(+)], cytoplasmic (GPD1)
2. Glycerol 3-phosphate + Stearidonoyl-CoA => Coenzyme A + LPA(18:4(6Z,9Z,12Z,15Z)/0:0); enzyme: Glycerol-3-phosphate acyltransferase 1, mitochondrial (GPAM)
3. LPA(18:4(6Z,9Z,12Z,15Z)/0:0) + Eicosatetraenoyl-CoA => Coenzyme A + PA(18:4(6Z,9Z,12Z,15Z)/20:4(8Z,11Z,14Z,17Z)); enzyme: 1-acyl-sn-glycerol-3-phosphate acyltransferase alpha (AGPAT1)
4. PA(18:4(6Z,9Z,12Z,15Z)/20:4(8Z,11Z,14Z,17Z)) + Water => DG(18:4(6Z,9Z,12Z,15Z)/20:4(8Z,11Z,14Z,17Z)/0:0) + Phosphate; enzyme: Phosphatidate phosphatase LPIN1 (LPIN1)
5. DG(18:4(6Z,9Z,12Z,15Z)/20:4(8Z,11Z,14Z,17Z)/0:0) + Stearidonoyl-CoA => Coenzyme A + TG(18:4(6Z,9Z,12Z,15Z)/20:4(8Z,11Z,14Z,17Z)/18:4(6Z,9Z,12Z,15Z)); enzyme: Diacylglycerol O-acyltransferase 1 (DGAT1)

Linked pathways:
Glycolysis via Dihydroxyacetone phosphate

Proteins:
Glycerol-3-phosphate acyltransferase 1, mitochondrial (GPAM, Q9HCL2); Glycerol-3-phosphate dehydrogenase [NAD(+)], cytoplasmic (GPD1, P21695); 1-acyl-sn-glycerol-3-phosphate acyltransferase alpha (AGPAT1, Q99943); Diacylglycerol O-acyltransferase 1 (DGAT1, O75907); Phosphatidate phosphatase LPIN1 (LPIN1, Q14693)

Metabolites:
Coenzyme A; DG(18:4(6Z,9Z,12Z,15Z)/20:4(8Z,11Z,14Z,17Z)/0:0); Dihydroxyacetone phosphate; Eicosatetraenoyl-CoA; Glycerol 3-phosphate; Hydrogen Ion; LPA(18:4(6Z,9Z,12Z,15Z)/0:0); NAD; NADH; PA(18:4(6Z,9Z,12Z,15Z)/20:4(8Z,11Z,14Z,17Z)); Phosphate; Stearidonoyl-CoA; TG(18:4(6Z,9Z,12Z,15Z)/20:4(8Z,11Z,14Z,17Z)/18:4(6Z,9Z,12Z,15Z)); Water

References:
PMID 18238778, PMID 21873652, PMID 16214399, PMID 8944226, PMID 24549054, PMID 7772607, PMID 14702039, PMID 17974005

Pathway: De Novo Triacylglycerol Biosynthesis TG(18:4(6Z,9Z,12Z,15Z)/20:4(8Z,11Z,14Z,17Z)/18:4(6Z,9Z,12Z,15Z)) (SMP0025883, PW026758)